Pathway: Carbon metabolism - Oncorhynchus nerka (sockeye salmon)
KEGG pathway one01200
Organism: Oncorhynchus nerka (sockeye salmon) (Eukaryotes > Animals > Fishes > other Teleostei)
The steps and any description are KEGG's general ones. This genome's genes are matched to them by orthology.
Class: Pathway map

Carbon metabolism is the most basic aspect of life. This map presents an overall view of central carbon metabolism, where the number of carbons is shown for each compound denoted by a circle, excluding a cofactor (CoA, CoM, THF, or THMPT) that is replaced by an asterisk. The map contains carbon utilization pathways of glycolysis (map00010), pentose phosphate pathway (map00030), and citrate cycle (map00020), and six known carbon fixation pathways (map00710 and map00720) as well as some pathways of methane metabolism (map00680). The six carbon fixation pathways are: (1) reductive pentose phosphate cycle (Calvin cycle) in plants and cyanobacteria that perform oxygenic photosynthesis, (2) reductive citrate cycle in photosynthetic green sulfur bacteria and some chemolithoautotrophs, (3) 3-hydroxypropionate bi-cycle in photosynthetic green nonsulfur bacteria, two variants of 4-hydroxybutyrate pathways in Crenarchaeota called (4) hydroxypropionate-hydroxybutyrate cycle and (5) dicarboxylate-hydroxybutyrate cycle, and (6) reductive acetyl-CoA pathway in methanogenic bacteria.

Pentose phosphate pathway (Pentose phosphate cycle) (module M00004, complete in this genome)
(1) beta-D-Glucose 6-phosphate => D-Glucono-1,5-lactone 6-phosphate. beta-D-Glucose 6-phosphate + NADP+ <=> D-Glucono-1,5-lactone 6-phosphate + NADPH + H+ (R02736, EC 1.1.1.363, 1.1.1.49). Catalysed by glucose-6-phosphate 1-dehydrogenase: 115102144, 115131922, 115132516; hexose-6-phosphate dehydrogenase: 115136313, h6pd (115143453). Alternatively: beta-D-Glucose 6-phosphate + NAD+ <=> D-Glucono-1,5-lactone 6-phosphate + NADH + H+ (R10907, EC 1.1.1.363). Catalysed by glucose-6-phosphate 1-dehydrogenase: 115102144, 115131922, 115132516.
(2) D-Glucono-1,5-lactone 6-phosphate => 6-Phospho-D-gluconate. D-Glucono-1,5-lactone 6-phosphate + H2O <=> 6-Phospho-D-gluconate (R02035, EC 3.1.1.31). Catalysed by 6-phosphogluconolactonase: pgls (115110097); hexose-6-phosphate dehydrogenase: 115136313, h6pd.
(3) 6-Phospho-D-gluconate => D-Ribulose 5-phosphate. 6-Phospho-D-gluconate + NADP+ <=> D-Ribulose 5-phosphate + CO2 + NADPH + H+ (R01528, EC 1.1.1.44). Catalysed by 6-phosphogluconate dehydrogenase: pgd (115132200). Alternatively: 6-Phospho-D-gluconate + NAD+ <=> D-Ribulose 5-phosphate + CO2 + NADH + H+ (R10221, EC 1.1.1.343). Catalysed by 6-phosphogluconate dehydrogenase: pgd.
(4) D-Ribulose 5-phosphate <=> D-Xylulose 5-phosphate (R01529, EC 5.1.3.1). Catalysed by ribulose-phosphate 3-epimerase: rpe (115115934).
(5) From the product of step 3: D-Ribulose 5-phosphate <=> D-Ribose 5-phosphate. D-Ribose 5-phosphate <=> D-Ribulose 5-phosphate (R01056, EC 5.3.1.6). Catalysed by ribose 5-phosphate isomerase A: rpia (115122498), rpia (115125201).
(6) D-Ribose 5-phosphate + D-Xylulose 5-phosphate <=> Sedoheptulose 7-phosphate + D-Glyceraldehyde 3-phosphate. Sedoheptulose 7-phosphate + D-Glyceraldehyde 3-phosphate <=> D-Ribose 5-phosphate + D-Xylulose 5-phosphate (R01641, EC 2.2.1.1). Catalysed by transketolase: 115102167, tkt (115131951), 115142709, 115143035.
(7) Sedoheptulose 7-phosphate + D-Glyceraldehyde 3-phosphate <=> D-Erythrose 4-phosphate + D-Fructose 6-phosphate (R08575, EC 2.2.1.2). Catalysed by transaldolase: taldo1 (115116705).
(8) D-Erythrose 4-phosphate + D-Xylulose 5-phosphate <=> D-Fructose 6-phosphate + D-Glyceraldehyde 3-phosphate. D-Fructose 6-phosphate + D-Glyceraldehyde 3-phosphate <=> D-Erythrose 4-phosphate + D-Xylulose 5-phosphate (R01067, EC 2.2.1.1). Catalysed by transketolase: 115102167, tkt, 115142709, 115143035.
(9) D-Fructose 6-phosphate <=> alpha-D-Glucose 6-phosphate. alpha-D-Glucose 6-phosphate <=> D-Fructose 6-phosphate (R13199, EC 5.3.1.9). Catalysed by glucose-6-phosphate isomerase: 115112482, gpib (115113763), 115133988.
(10) alpha-D-Glucose 6-phosphate <=> beta-D-Glucose 6-phosphate (R02739, EC 5.3.1.9). Catalysed by glucose-6-phosphate isomerase: 115112482, gpib, 115133988.

Glycolysis (Embden-Meyerhof pathway), glucose => pyruvate (module M00001, complete in this genome)
(1) alpha-D-Glucose => alpha-D-Glucose 6-phosphate. ATP + alpha-D-Glucose <=> ADP + alpha-D-Glucose 6-phosphate (R01786, EC 2.7.1.1, 2.7.1.2). Catalysed by hexokinase: 115103731, 115105501, 115111772, hk1 (115113020), hkdc1 (115113021), 115140238, 115142515, 115144431; glucokinase: 115111839, 115140290. Alternatively: alpha-D-Glucose + ADP <=> alpha-D-Glucose 6-phosphate + AMP (R09085, EC 2.7.1.147). Catalysed by ADP-dependent glucokinase: adpgk (115134561), 115138339, 115146378.
(2) alpha-D-Glucose 6-phosphate <=> D-Fructose 6-phosphate. Reaction R13199 (115112482, gpib, 115133988), as in step 9 of module M00004.
(3) D-Fructose 6-phosphate => D-Fructose 1,6-bisphosphate. ATP + D-Fructose 6-phosphate <=> ADP + D-Fructose 1,6-bisphosphate (R00756, EC 2.7.1.11). Catalysed by 6-phosphofructokinase 1: 115102656, 115103140, pfkpa (115105089), 115105631, 115114355, 115139750, pfkmb (115143179).
(4) D-Fructose 1,6-bisphosphate <=> Glycerone phosphate + D-Glyceraldehyde 3-phosphate (R01068, EC 4.1.2.13). Catalysed by fructose-bisphosphate aldolase, class I: aldoab (115106737), 115110005, 115127546, 115129349, 115130546, 115136747, 115142177, 115145241.
(5) Glycerone phosphate <=> D-Glyceraldehyde 3-phosphate. D-Glyceraldehyde 3-phosphate <=> Glycerone phosphate (R01015, EC 5.3.1.1). Catalysed by triosephosphate isomerase (TIM): 115105801, 115128361, tpi1a (115131638), 115141324.
(6) D-Glyceraldehyde 3-phosphate <=> 3-Phospho-D-glyceroyl phosphate. D-Glyceraldehyde 3-phosphate + Orthophosphate + NAD+ <=> 3-Phospho-D-glyceroyl phosphate + NADH + H+ (R01061, EC 1.2.1.12). Catalysed by glyceraldehyde 3-phosphate dehydrogenase (phosphorylating): 115128351, 115128352, 115131646, gapdh (115140761), 115142010.
(7) 3-Phospho-D-glyceroyl phosphate <=> 3-Phospho-D-glycerate. ATP + 3-Phospho-D-glycerate <=> ADP + 3-Phospho-D-glyceroyl phosphate (R01512, EC 2.7.2.3). Catalysed by phosphoglycerate kinase: 115105493, 115135951.
(8) 3-Phospho-D-glycerate <=> 2-Phospho-D-glycerate. 2-Phospho-D-glycerate <=> 3-Phospho-D-glycerate (R01518, EC 5.4.2.11). Catalysed by 2,3-bisphosphoglycerate-dependent phosphoglycerate mutase: 115101128, pgam1 (115113064), 115117337, 115122119, 115123912.
(9) 2-Phospho-D-glycerate <=> Phosphoenolpyruvate. 2-Phospho-D-glycerate <=> Phosphoenolpyruvate + H2O (R00658, EC 4.2.1.11). Catalysed by enolase 1/2/3: 115122349, 115127099, 115128359, 115131639, eno1a (115132559), 115141963, 115142093, eno1b (115142990); enolase 4: eno4 (115113260).
(10) Phosphoenolpyruvate => Pyruvate. ATP + Pyruvate <=> ADP + Phosphoenolpyruvate (R00200, EC 2.7.1.40). Catalysed by pyruvate kinase: 115113617, 115119498, pkmb (115121312), 115128063.

Citrate cycle, first carbon oxidation, oxaloacetate => 2-oxoglutarate (module M00010, complete in this genome)
(1) Oxaloacetate + Acetyl-CoA <=> Citrate. Citrate + CoA <=> Acetyl-CoA + H2O + Oxaloacetate (R00351, EC 2.3.3.1). Catalysed by citrate synthase: 115102427, 115132396, 115141348.
(2) Citrate => Isocitrate. Citrate <=> cis-Aconitate + H2O (R01325, EC 4.2.1.3). Catalysed by aconitate hydratase: 115104273, 115110417, aco2 (115112917), aco1 (115133560), 115144176. Then: Isocitrate <=> cis-Aconitate + H2O (R01900, EC 4.2.1.3). Catalysed by aconitate hydratase: 115104273, 115110417, aco2, aco1, 115144176. Alternatively: Citrate <=> Isocitrate (R01324, EC 4.2.1.3). Catalysed by aconitate hydratase: 115104273, 115110417, aco2, aco1, 115144176.
(3) Isocitrate => 2-Oxoglutarate. Isocitrate + NADP+ <=> Oxalosuccinate + NADPH + H+ (R01899, EC 1.1.1.42). Catalysed by isocitrate dehydrogenase: 115109431, 115110344, 115130242, idh2 (115134227). Then: Oxalosuccinate <=> 2-Oxoglutarate + CO2 (R00268, EC 1.1.1.42). Catalysed by isocitrate dehydrogenase: 115109431, 115110344, 115130242, idh2. Alternatively: Isocitrate + NADP+ <=> 2-Oxoglutarate + CO2 + NADPH + H+ (R00267, EC 1.1.1.42). Catalysed by isocitrate dehydrogenase: 115109431, 115110344, 115130242, idh2. Alternatively: Isocitrate + NAD+ <=> 2-Oxoglutarate + CO2 + NADH + H+ (R00709, EC 1.1.1.41). Catalysed by isocitrate dehydrogenase (NAD+): 115102682, 115125586, idh3b (115142758).

Glycine cleavage system (module M00621, complete in this genome)
(1) Glycine + Lipoylprotein <=> [Protein]-S8-aminomethyldihydrolipoyllysine + CO2 (R03425, EC 1.4.4.2). Catalysed by glycine cleavage system P protein (glycine dehydrogenase): 115111413, 115139842.
(2) [Protein]-S8-aminomethyldihydrolipoyllysine + Tetrahydrofolate <=> Dihydrolipoylprotein + 5,10-Methylenetetrahydrofolate + Ammonia (R04125, EC 2.1.2.10). Catalysed by glycine cleavage system T protein (aminomethyltransferase): amt (115102175).
(3) Dihydrolipoylprotein => Lipoylprotein. Dihydrolipoylprotein + NAD+ <=> Lipoylprotein + NADH + H+ (R03815, EC 1.8.1.4). Catalysed by dihydrolipoyl dehydrogenase: 115134466, 115144793.
(4) From the substrate of step 2: Glycine + Tetrahydrofolate => Ammonia + 5,10-Methylenetetrahydrofolate. Glycine + Tetrahydrofolate + NAD+ <=> 5,10-Methylenetetrahydrofolate + Ammonia + CO2 + NADH + H+ (R01221, EC 1.4.1.27). Catalysed by glycine cleavage system P protein (glycine dehydrogenase): 115111413, 115139842; dihydrolipoyl dehydrogenase: 115134466, 115144793; glycine cleavage system T protein (aminomethyltransferase): amt; glycine cleavage system H protein: 115108921, 115112239, 115112240, 115134206.

Serine biosynthesis, glycerate-3P => serine (module M00020, complete in this genome)
(1) 3-Phospho-D-glycerate => 3-Phosphonooxypyruvate. 3-Phospho-D-glycerate + NAD+ <=> 3-Phosphonooxypyruvate + NADH + H+ (R01513, EC 1.1.1.95). Catalysed by D-3-phosphoglycerate dehydrogenase / 2-oxoglutarate reductase: 115101008, 115108825.
(2) 3-Phosphonooxypyruvate => O-Phospho-L-serine. O-Phospho-L-serine + 2-Oxoglutarate <=> 3-Phosphonooxypyruvate + L-Glutamate (R04173, EC 2.6.1.52). Catalysed by phosphoserine aminotransferase: psat1 (115140363).
(3) O-Phospho-L-serine => L-Serine. O-Phospho-L-serine + H2O <=> L-Serine + Orthophosphate (R00582, EC 3.1.3.3). Catalysed by phosphoserine phosphatase: 115136795, 115141786.

Reductive pentose phosphate cycle (Calvin cycle) (module M00165, partly present)
(1) CO2 + D-Ribulose 1,5-bisphosphate => 3-Phospho-D-glycerate. Reaction R00024. No gene is listed for this step.
(2) 3-Phospho-D-glycerate <=> 3-Phospho-D-glyceroyl phosphate. Reaction R01512 (115105493, 115135951), as in step 7 of module M00001.
(3) 3-Phospho-D-glyceroyl phosphate <=> D-Glyceraldehyde 3-phosphate. Reaction R01061 (115128351, 115128352, 115131646, gapdh, 115142010), as in step 6 of module M00001.
(4) D-Glyceraldehyde 3-phosphate <=> Glycerone phosphate. Reaction R01015 (115105801, 115128361, tpi1a, 115141324), as in step 5 of module M00001.
(5) D-Glyceraldehyde 3-phosphate + Glycerone phosphate <=> D-Fructose 1,6-bisphosphate. Reaction R01068 (aldoab, 115110005, 115127546, 115129349, 115130546, 115136747, 115142177, 115145241), as in step 4 of module M00001.
(6) D-Fructose 1,6-bisphosphate => D-Fructose 6-phosphate. D-Fructose 1,6-bisphosphate + H2O <=> D-Fructose 6-phosphate + Orthophosphate (R00762, EC 3.1.3.11). Catalysed by fructose-1,6-bisphosphatase I: 115105947, 115125449, 115126857, fbp1a (115127127).
(7) D-Fructose 6-phosphate + D-Glyceraldehyde 3-phosphate <=> D-Erythrose 4-phosphate + D-Xylulose 5-phosphate. Reaction R01067 (115102167, tkt, 115142709, 115143035), as in step 8 of module M00004.
(8) D-Erythrose 4-phosphate + Glycerone phosphate => Sedoheptulose 1,7-bisphosphate. Sedoheptulose 1,7-bisphosphate <=> Glycerone phosphate + D-Erythrose 4-phosphate (R01829, EC 4.1.2.13). Catalysed by fructose-bisphosphate aldolase, class I: aldoab, 115110005, 115127546, 115129349, 115130546, 115136747, 115142177, 115145241.
(9) From the product of step 7: D-Erythrose 4-phosphate + D-Fructose 6-phosphate <=> Sedoheptulose 7-phosphate + D-Glyceraldehyde 3-phosphate. Reaction R08575 (taldo1), as in step 7 of module M00004.
(10) From the product of step 8: Sedoheptulose 1,7-bisphosphate => Sedoheptulose 7-phosphate. Reaction R01845. No gene is listed for this step.
(11) Sedoheptulose 7-phosphate + D-Glyceraldehyde 3-phosphate <=> D-Ribose 5-phosphate + D-Xylulose 5-phosphate. Reaction R01641 (115102167, tkt, 115142709, 115143035), as in step 6 of module M00004.
(12) D-Ribose 5-phosphate <=> D-Ribulose 5-phosphate. Reaction R01056 (rpia), as in step 5 of module M00004.
(13) From the product of step 11: D-Xylulose 5-phosphate <=> D-Ribulose 5-phosphate. Reaction R01529 (rpe), as in step 4 of module M00004.
(14) D-Ribulose 5-phosphate => D-Ribulose 1,5-bisphosphate. Reaction R01523. No gene is listed for this step.

Citrate cycle (TCA cycle, Krebs cycle) (module M00009, partly present)
(1) Acetyl-CoA + Oxaloacetate <=> Citrate. Reaction R00351 (115102427, 115132396, 115141348), as in step 1 of module M00010.
(2) Citrate => Isocitrate. Reaction R01325 (115104273, 115110417, aco2, aco1, 115144176), as in step 2 of module M00010. Then: Reaction R01900 (115104273, 115110417, aco2, aco1, 115144176), as in step 2 of module M00010. Alternatively: Reaction R01324 (115104273, 115110417, aco2, aco1, 115144176), as in step 2 of module M00010.
(3) Isocitrate => 2-Oxoglutarate. Reaction R01899 (115109431, 115110344, 115130242, idh2), as in step 3 of module M00010. Then: Reaction R00268 (115109431, 115110344, 115130242, idh2), as in step 3 of module M00010. Alternatively: Reaction R00267 (115109431, 115110344, 115130242, idh2), as in step 3 of module M00010. Alternatively: Reaction R00709 (115102682, 115125586, idh3b), as in step 3 of module M00010.
(4) 2-Oxoglutarate + Enzyme N6-(lipoyl)lysine => [Dihydrolipoyllysine-residue succinyltransferase] S-succinyldihydrolipoyllysine. 2-Oxoglutarate + Thiamin diphosphate <=> 3-Carboxy-1-hydroxypropyl-ThPP + CO2 (R00621, EC 1.2.4.2). Catalysed by 2-oxoglutarate dehydrogenase E1 component: ogdha (115111997), 115147132. Then: 3-Carboxy-1-hydroxypropyl-ThPP + Enzyme N6-(lipoyl)lysine <=> [Dihydrolipoyllysine-residue succinyltransferase] S-succinyldihydrolipoyllysine + Thiamin diphosphate (R03316, EC 1.2.4.2). Catalysed by 2-oxoglutarate dehydrogenase E1 component: ogdha, 115147132. Alternatively: 2-Oxoglutarate + Enzyme N6-(lipoyl)lysine <=> [Dihydrolipoyllysine-residue succinyltransferase] S-succinyldihydrolipoyllysine + CO2 (R01700, EC 1.2.4.2). Catalysed by 2-oxoglutarate dehydrogenase E1 component: ogdha, 115147132.
(5) [Dihydrolipoyllysine-residue succinyltransferase] S-succinyldihydrolipoyllysine => Succinyl-CoA + Enzyme N6-(dihydrolipoyl)lysine. Succinyl-CoA + Enzyme N6-(dihydrolipoyl)lysine <=> CoA + [Dihydrolipoyllysine-residue succinyltransferase] S-succinyldihydrolipoyllysine (R02570, EC 2.3.1.61). Catalysed by 2-oxoglutarate dehydrogenase E2 component (dihydrolipoamide succinyltransferase): 115138501, 115139140, dlst (115146233).
(6) Enzyme N6-(dihydrolipoyl)lysine => Enzyme N6-(lipoyl)lysine. Enzyme N6-(dihydrolipoyl)lysine + NAD+ <=> Enzyme N6-(lipoyl)lysine + NADH + H+ (R07618, EC 1.8.1.4). Catalysed by dihydrolipoyl dehydrogenase: 115134466, 115144793.
(7) Succinyl-CoA <=> Succinate. GTP + Succinate + CoA <=> GDP + Orthophosphate + Succinyl-CoA (R00432, EC 6.2.1.4). Catalysed by succinyl-CoA synthetase alpha subunit: suclg1 (115137258), 115145826; succinyl-CoA synthetase beta subunit: sucla2 (115111616), 115129332, 115138186, suclg2 (115143323). Alternatively: ITP + Succinate + CoA <=> IDP + Orthophosphate + Succinyl-CoA (R00727, EC 6.2.1.4). Catalysed by succinyl-CoA synthetase alpha subunit: suclg1, 115145826; succinyl-CoA synthetase beta subunit: sucla2, 115129332, 115138186, suclg2.
(8) Succinate <=> Fumarate. Quinone + Succinate <=> Hydroquinone + Fumarate (R02164, EC 1.3.5.1). Catalysed by succinate dehydrogenase (ubiquinone) flavoprotein subunit: 115118410, 115131351; succinate dehydrogenase (ubiquinone) iron-sulfur subunit: 115102253, 115143221, 115145858; succinate dehydrogenase (ubiquinone) cytochrome b560 subunit: 115101740, sdhc (115115336); succinate dehydrogenase (ubiquinone) membrane anchor subunit: 115136882, 115141717.
(9) Fumarate <=> (S)-Malate. Reaction R01082. No gene is listed for this step.
(10) (S)-Malate <=> Oxaloacetate. (S)-Malate + NAD+ <=> Oxaloacetate + NADH + H+ (R00342, EC 1.1.1.37). Catalysed by malate dehydrogenase: 115103852, 115103895; malate dehydrogenase: 115105477, 115135968.

Photorespiration (module M00532, partly present)
(1) D-Ribulose 1,5-bisphosphate => 2-Phosphoglycolate + 3-Phospho-D-glycerate. Reaction R03140. No gene is listed for this step.
(2) 2-Phosphoglycolate => Glycolate. 2-Phosphoglycolate + H2O <=> Glycolate + Orthophosphate (R01334, EC 3.1.3.18). Catalysed by phosphoglycolate phosphatase: pgp (115144210).
(3) Glycolate + Oxygen <=> Glyoxylate + Hydrogen peroxide (R00475, EC 1.1.3.15). Catalysed by (S)-2-hydroxy-acid oxidase: 115112219, 115128625, hao1 (115138597).
(4) Hydrogen peroxide => Oxygen. 2 Hydrogen peroxide <=> Oxygen + 2 H2O (R00009, EC 1.11.1.6). Catalysed by catalase: 115103924, cat (115134617), 115142636.
(5) From the product of step 3: Glyoxylate + L-Glutamate => 2-Oxoglutarate + Glycine. Glycine + 2-Oxoglutarate <=> Glyoxylate + L-Glutamate (R00372, EC 2.6.1.44). Catalysed by alanine-glyoxylate transaminase / (R)-3-amino-2-methylpropionate-pyruvate transaminase: agxt2 (115106020); alanine-glyoxylate transaminase / serine-glyoxylate transaminase / serine-pyruvate transaminase: agxtb (115114170), agxta (115118259).
* Alternative to step 5: Glyoxylate => Glycine. L-Alanine + Glyoxylate <=> Pyruvate + Glycine (R00369, EC 2.6.1.44). Catalysed by alanine-glyoxylate transaminase / (R)-3-amino-2-methylpropionate-pyruvate transaminase: agxt2; alanine-glyoxylate transaminase / serine-glyoxylate transaminase / serine-pyruvate transaminase: agxtb, agxta.
(6) Glycine => L-Serine. 5,10-Methylenetetrahydrofolate + Glycine + H2O <=> Tetrahydrofolate + L-Serine (R00945, EC 2.1.2.1). Catalysed by glycine hydroxymethyltransferase: shmt2 (115125126).
(7) L-Serine + Glyoxylate <=> Hydroxypyruvate + Glycine (R00588, EC 2.6.1.45). Catalysed by alanine-glyoxylate transaminase / serine-glyoxylate transaminase / serine-pyruvate transaminase: agxtb, agxta.
(8) Hydroxypyruvate => D-Glycerate. Reaction R01388 or R01392. No gene is listed for this step.
(9) D-Glycerate => 3-Phospho-D-glycerate. Reaction R01514. No gene is listed for this step.
(10) From the product of step 7: Glycine => Ammonia. Reaction R01221 (115111413, 115139842, 115134466, 115144793, amt, 115108921, 115112239, 115112240, 115134206), as in step 4 of module M00621.

Malonate semialdehyde pathway, propanoyl-CoA => acetyl-CoA (module M00013, partly present)
(1) Propanoyl-CoA => Propenoyl-CoA. Electron-transferring flavoprotein + Propanoyl-CoA <=> Reduced electron-transferring flavoprotein + Propenoyl-CoA (R04432, EC 1.3.8.1). Catalysed by butyryl-CoA dehydrogenase: acads (115120885). Alternatively: Propanoyl-CoA + Oxygen <=> Propenoyl-CoA + Hydrogen peroxide (R12356, EC 1.3.3.6). Catalysed by acyl-CoA oxidase: 115103807, acox3 (115133333), acox1 (115142597).
(2) Propenoyl-CoA => 3-Hydroxypropionyl-CoA. 3-Hydroxypropionyl-CoA <=> Propenoyl-CoA + H2O (R03045, EC 4.2.1.17). Catalysed by enoyl-CoA hydratase: echs1 (115135357).
(3) 3-Hydroxypropionyl-CoA => 3-Hydroxypropanoate. 3-Hydroxypropanoate + CoA <=> 3-Hydroxypropionyl-CoA + H2O (R03158, EC 3.1.2.4). Catalysed by 3-hydroxyisobutyryl-CoA hydrolase: hibch (115107953).
(4) 3-Hydroxypropanoate => 3-Oxopropanoate. Reaction R01608. No gene is listed for this step.
(5) 3-Oxopropanoate => Acetyl-CoA. 3-Oxopropanoate + CoA + NAD+ <=> Acetyl-CoA + CO2 + NADH + H+ (R00705, EC 1.2.1.18, 1.2.1.27). Catalysed by malonate-semialdehyde dehydrogenase (acetylating) / methylmalonate-semialdehyde dehydrogenase: 115107986, 115139206, aldh6a1 (115146212). Alternatively: 3-Oxopropanoate + CoA + NADP+ <=> Acetyl-CoA + CO2 + NADPH + H+ (R00706, EC 1.2.1.18). Catalysed by malonate-semialdehyde dehydrogenase (acetylating) / methylmalonate-semialdehyde dehydrogenase: 115107986, 115139206, aldh6a1.

C4-dicarboxylic acid cycle, NAD - malic enzyme type (module M00171, partly present)
(1) Phosphoenolpyruvate => Oxaloacetate. Reaction R00345. No gene is listed for this step.
(2) Oxaloacetate <=> L-Aspartate. L-Aspartate + 2-Oxoglutarate <=> Oxaloacetate + L-Glutamate (R00355, EC 2.6.1.1). Catalysed by aspartate aminotransferase, cytoplasmic: got1 (115113060), 115121514, got1l1 (115140578); aspartate aminotransferase, mitochondrial: got2a (115109396), 115112316, 115112322, 115134274.
(3) L-Aspartate <=> Oxaloacetate. Reaction R00355 (got1, 115121514, got1l1, got2a, 115112316, 115112322, 115134274), as in step 2 of module M00171.
(4) Oxaloacetate <=> (S)-Malate. Reaction R00342 (115103852, 115103895, 115105477, 115135968), as in step 10 of module M00009.
(5) (S)-Malate <=> Pyruvate. (S)-Malate + NAD+ <=> Pyruvate + CO2 + NADH + H+ (R00214, EC 1.1.1.38). Catalysed by malate dehydrogenase (oxaloacetate-decarboxylating): me2 (115111253).
(6) Pyruvate <=> L-Alanine. L-Alanine + 2-Oxoglutarate <=> Pyruvate + L-Glutamate (R00258, EC 2.6.1.2). Catalysed by alanine transaminase: 115102925, si:ch211-217a12.1 (115104918), 115108618, 115112127, 115113531, 115114594, 115114859, 115114860, 115130147.
(7) L-Alanine <=> Pyruvate. Reaction R00258 (115102925, si:ch211-217a12.1, 115108618, 115112127, 115113531, 115114594, 115114859, 115114860, 115130147), as in step 6 of module M00171.
(8) Pyruvate => Phosphoenolpyruvate. Reaction R00206. No gene is listed for this step.

Propanoyl-CoA metabolism, propanoyl-CoA => succinyl-CoA (module M00741, partly present)
(1) Propanoyl-CoA => (S)-Methylmalonyl-CoA. ATP + Propanoyl-CoA + HCO3- <=> ADP + Orthophosphate + (S)-Methylmalonyl-CoA (R01859, EC 6.4.1.3). Catalysed by propionyl-CoA carboxylase beta subunit: 115125423, 115125505.
(2) (S)-Methylmalonyl-CoA => (R)-Methylmalonyl-CoA. (R)-Methylmalonyl-CoA <=> (S)-Methylmalonyl-CoA (R02765, EC 5.1.99.1). Catalysed by methylmalonyl-CoA/ethylmalonyl-CoA epimerase: 115112171, 115113594.
(3) (R)-Methylmalonyl-CoA <=> Succinyl-CoA (R00833, EC 5.4.99.2). Catalysed by methylmalonyl-CoA mutase: mmut (115108009).

Further reactions
* Crotonoyl-CoA <=> (S)-3-Hydroxybutanoyl-CoA. (S)-3-Hydroxybutanoyl-CoA <=> Crotonoyl-CoA + H2O (R03026, EC 4.2.1.17). Catalysed by enoyl-CoA hydratase: echs1.
* Acetoacetyl-CoA <=> Acetyl-CoA. 2 Acetyl-CoA <=> CoA + Acetoacetyl-CoA (R00238, EC 2.3.1.9). Catalysed by acetyl-CoA C-acetyltransferase: acat1 (115135873), acat2 (115139309).
* (2S)-Ethylmalonyl-CoA <=> (2R)-Ethylmalonyl-CoA (R09979, EC 5.1.99.1). Catalysed by methylmalonyl-CoA/ethylmalonyl-CoA epimerase: 115112171, 115113594.
* Pyruvate => Oxaloacetate. ATP + Pyruvate + HCO3- <=> ADP + Orthophosphate + Oxaloacetate (R00344, EC 6.4.1.1). Catalysed by pyruvate carboxylase: 115101316, 115135653.
* D-Glycerate => 2-Phospho-D-glycerate. D-Glycerate + ATP <=> 2-Phospho-D-glycerate + ADP (R08572, EC 2.7.1.165). Catalysed by glycerate 2-kinase: glyctk (115143434).
* Acetate => Acetyl-CoA. ATP + Acetate + CoA <=> AMP + Diphosphate + Acetyl-CoA (R00235, EC 6.2.1.1). Catalysed by acetyl-CoA synthetase: 115102194, 115122080, 115124238, 115131989, acss1 (115135210).
* (S)-Malate <=> Pyruvate + CO2. (S)-Malate + NADP+ <=> Pyruvate + CO2 + NADPH + H+ (R00216, EC 1.1.1.40). Catalysed by malate dehydrogenase (oxaloacetate-decarboxylating)(NADP+): me1 (115106495), 115113267, me3 (115115166), 115141395.
* D-Ribose 5-phosphate <=> 5-Phospho-alpha-D-ribose 1-diphosphate. ATP + D-Ribose 5-phosphate <=> AMP + 5-Phospho-alpha-D-ribose 1-diphosphate (R01049, EC 2.7.6.1). Catalysed by ribose-phosphate pyrophosphokinase: prps1a (115105646), 115120322, 115129745, 115132995, 115135815.
* 2-Oxoglutarate <=> L-Glutamate. L-Glutamate + NADP+ + H2O <=> 2-Oxoglutarate + Ammonia + NADPH + H+ (R00248, EC 1.4.1.3). Catalysed by glutamate dehydrogenase (NAD(P)+): 115113288, 115135202, 115144084.
* Pyruvate => Acetyl-CoA. Pyruvate + CoA + NAD+ <=> Acetyl-CoA + CO2 + NADH + H+ (R00209, EC 1.2.1.104). Catalysed by pyruvate dehydrogenase E1 component subunit alpha: 115101415, 115104976, 115135548; pyruvate dehydrogenase E1 component subunit beta: pdhb (115123453), 115123663; dihydrolipoyl dehydrogenase: 115134466, 115144793.
* Butanoyl-CoA => Crotonoyl-CoA. Butanoyl-CoA + FAD <=> FADH2 + Crotonoyl-CoA (R01175, EC 1.3.3.6, 1.3.8.1). Catalysed by acyl-CoA oxidase: 115103807, acox3, acox1; butyryl-CoA dehydrogenase: acads.
* 2-Oxoglutarate => Succinyl-CoA. 2-Oxoglutarate + CoA + NAD+ <=> Succinyl-CoA + CO2 + NADH + H+ (R08549, EC 1.2.1.105). Catalysed by 2-oxoglutarate dehydrogenase E1 component: ogdha, 115147132; dihydrolipoyl dehydrogenase: 115134466, 115144793; 2-oxoglutarate dehydrogenase E2 component (dihydrolipoamide succinyltransferase): 115138501, 115139140, dlst.
* alpha-D-Glucose 6-phosphate <=> beta-D-Fructose 6-phosphate (R02740, EC 5.3.1.9). Catalysed by glucose-6-phosphate isomerase: 115112482, gpib, 115133988.
* L-Serine => Ammonia + Pyruvate. L-Serine <=> Pyruvate + Ammonia (R00220, EC 4.3.1.17, 4.3.1.19). Catalysed by threonine dehydratase: 115113338, 115135255; L-serine/L-threonine ammonia-lyase: 115111045, 115140054, 115146040.
* Ammonia => Carbamoyl phosphate. 2 ATP + Ammonia + CO2 + H2O <=> 2 ADP + Orthophosphate + Carbamoyl phosphate (R00149, EC 6.3.4.16). Catalysed by carbamoyl-phosphate synthase (ammonia): cps1 (115111283).
* D-Gluconic acid => 6-Phospho-D-gluconate. ATP + D-Gluconic acid <=> ADP + 6-Phospho-D-gluconate (R01737, EC 2.7.1.12). Catalysed by gluconokinase: idnk (115120397).
* Formaldehyde => Formate. S-Formylglutathione + H2O <=> Formate + Glutathione (R00527, EC 3.1.2.12). Catalysed by S-formylglutathione hydrolase: esd (115116455), 115129323.
* Formaldehyde => Formate. S-(Hydroxymethyl)glutathione + NAD+ <=> S-Formylglutathione + NADH + H+ (R06983, EC 1.1.1.284). Catalysed by S-(hydroxymethyl)glutathione dehydrogenase / alcohol dehydrogenase: 115129160, 115130799, 115146120.
* D-Glucono-1,5-lactone => D-Gluconic acid. D-Glucono-1,5-lactone + H2O <=> D-Gluconic acid (R01519, EC 3.1.1.17). Catalysed by gluconolactonase: rgn (115127930).

Modules complete in this genome
* Serine biosynthesis, glycerate-3P => serine (M00020)
* Citrate cycle, first carbon oxidation, oxaloacetate => 2-oxoglutarate (M00010)
* Glycolysis, core module involving three-carbon compounds (M00002)
* Pentose phosphate pathway (Pentose phosphate cycle) (M00004)
* PRPP biosynthesis, ribose-5P => PRPP (M00005)
* Pentose phosphate pathway, oxidative phase, glucose-6P => ribulose-5P (M00006)
* Glycolysis (Embden-Meyerhof pathway), glucose => pyruvate (M00001)
* Pentose phosphate pathway, non-oxidative phase, fructose-6P => ribose-5P (M00007)
* Glycine cleavage system (M00621)
